One subsystem of SRR9206200.asm1 (Gibbons-Lab/2021_microbiome_course_data), a genome-scale metabolic model of an organism or community that the file does not name: 12 reactions and 12 genes.
The model file names no subsystems; reactions are grouped by the subsystem or pathway that their identifiers have in BiGG, VMH, KEGG or MetaCyc, so a group may be only a fragment of its pathway.

reaction | equation | compartment | EC | gene rule | PMID
Aconitate hydratase | Citrate ⇌ Isocitrate | cytosol | 4.2.1.3 | k141_26_27 or (k141_26_26 and k141_26_27) | -
Aconitase (half-reaction B, Isocitrate hydro-lyase) | Cis-Aconitate + H2O ⇌ Isocitrate | cytosol | 4.2.1.3 | k141_26_27 | -
Isocitrate dehydrogenase (NADP) | Isocitrate + NADP+ ⇌ 2-Oxoglutarate + CO2 + NADPH | cytosol | 1.1.1.42 | k141_26_29 | -
2-Oxogluterate dehydrogenase | 2-Oxoglutarate + CoA + NAD+ → CO2 + NADH + Succinyl-CoA | cytosol | 1.2.1.52, 1.2.4.2, 1.8.1.4, 2.3.1.61 | k141_32_46 or k141_66_172 or (k141_32_46 and k141_66_172) | -
MNXR84838 | 2-Oxoglutarate + CoA + 2 Oxidized ferredoxin → CO2 + 2 Reduced ferredoxin + H+ + Succinyl-CoA | cytosol | - | k141_2_48 and k141_2_49 | -
Aconitase (half-reaction A, Citrate hydro-lyase) | Citrate ⇌ Cis-Aconitate + H2O | cytosol | 4.2.1.3 | k141_26_27 | -
FRD | FADH2 + Fumarate → FAD + Succinate | cytosol | 1.3.5.1 | k141_24_92 | -
Fumarate reductase | Fumarate + Menaquinol 8 → Menaquinone 8 + Succinate | cytosol | - | k141_24_92 or k141_55_121 or (k141_24_92 and k141_55_121) | -
Fumarate reductase | 2-Demethylmenaquinol 8 + Fumarate → 2-Demethylmenaquinone 8 + Succinate | cytosol | 1.3.99.1 | k141_24_92 or k141_55_121 or (k141_24_92 and k141_55_121) | -
Fumarase | Fumarate + H2O ⇌ L-Malate | cytosol | 4.2.1.2 | k141_24_173 or k141_66_176 | -
Malate dehydrogenase | L-Malate + NAD+ ⇌ H+ + NADH + Oxaloacetate | cytosol | 1.1.1.299, 1.1.1.37 | k141_24_65 | -
Succinate dehydrogenase | FADH2 + Fumarate → FAD + Succinate | cytosol | 1.3.5.1 | k141_24_92 or k141_55_121 | -

Subsystem: Citric Acid Cycle